394935.39 (emmamglass/ProbioticsAndWomensHealth): Carotenoid biosynthesis
Organism: Chromobacterium haemolyticum
4 reactions and 3 genes.
The model file names no subsystems; reactions are grouped by the subsystem or pathway that their identifiers have in BiGG, VMH, KEGG or MetaCyc, so a group may be only a fragment of its pathway.
Gene identifiers with a prefix, such as chae:CH06BL_28890, appear to be sequence matches in KEGG and can belong to other species.

reaction | equation | compartment | EC | gene rule | PMID
rxn27520_c: Prephytoene-Diphosphate Synthase | 2 Geranylgeranyl diphosphate → PPi + H+ + Prephytoene diphosphate | cytosol | 2.5.1.32, 2.5.1.99 | chae:CH06BL_28890 or azo:azo1883 | -
rxn28890_c: Prephytoene-Diphosphate Synthase | Prephytoene diphosphate ⇌ 15-cis-Phytoene + PPi + H+ | cytosol | 2.5.1.32 | chae:CH06BL_28890 or azo:azo1883 | -
rxn28382_c: PSase | Prephytoene diphosphate ⇌ Phytoene + PPi + H+ | cytosol | 2.5.1.32 | chae:CH06BL_28890 or azo:azo1883 | -
rxn37127_c: Zeaxanthin Glucosyltransferase | Zeaxanthin + 2 UDP-glucose ⇌ Zeaxanthin diglucoside + 2 UDP | cytosol | 2.4.1.276 | rul:UC8_00670 | -

Genes: chae:CH06BL_28890, azo:azo1883, rul:UC8_00670